A KEGG organism pathway
Organism: Wolbachia endosymbiont of Liriomyza huidobrensis wLhui (Prokaryotes > Bacteria > Alphaproteobacteria > Rickettsiales)
The steps and any description are KEGG's general ones. This genome's genes are matched to them by orthology.
Only part of this genome's gene assignments is listed here.

## Genes
- rplX (ACFDSB_00155): large subunit ribosomal protein L24 [K02895]
- rpmB (ACFDSB_00790): large subunit ribosomal protein L28 [K02902]
- rpmG (ACFDSB_02495): large subunit ribosomal protein L33 [K02913]
- rpsS (ACFDSB_00120): small subunit ribosomal protein S19 [K02965]

This pathway is Ribosome - Wolbachia endosymbiont of Liriomyza huidobrensis wLhui.
KEGG pathway wenl03010
Class: Genetic Information Processing > Translation
